# Biosynthesis of siderophore group nonribosomal peptides - Bacillus thuringiensis serovar finitimus YBT-020
KEGG pathway btf01053
Organism: Bacillus thuringiensis serovar finitimus YBT-020 (Prokaryotes > Bacteria > Bacilli > Bacillus)
Genes are placed on KEGG's reference pathway by orthology. The organism may not use every step.
Class: Metabolism > Metabolism of terpenoids and polyketides

Reactions
* Chorismate <=> Isochorismate (R01717, EC 5.4.4.2). Catalysed by isochorismate synthase: YBT020_12030; menaquinone-specific isochorismate synthase: YBT020_23960.
* Isochorismate => (2S,3S)-2,3-Dihydro-2,3-dihydroxybenzoate. Isochorismate + H2O <=> (2S,3S)-2,3-Dihydro-2,3-dihydroxybenzoate + Pyruvate (R03037, EC 3.3.2.1). Catalysed by bifunctional isochorismate lyase / aryl carrier protein: YBT020_12040.
* (2S,3S)-2,3-Dihydro-2,3-dihydroxybenzoate => 2,3-Dihydroxybenzoate. (2S,3S)-2,3-Dihydro-2,3-dihydroxybenzoate + NAD+ <=> 2,3-Dihydroxybenzoate + NADH + H+ (R01505, EC 1.3.1.28). Catalysed by 2,3-dihydro-2,3-dihydroxybenzoate dehydrogenase: YBT020_12025.
* 2,3-Dihydroxybenzoate => Enterochelin. 6 ATP + 3 2,3-Dihydroxybenzoate + 3 L-Serine <=> Enterochelin + 6 AMP + 6 Diphosphate (R07644, EC 6.3.2.14). Catalysed by bifunctional isochorismate lyase / aryl carrier protein: YBT020_12040; 2,3-dihydroxybenzoate---[aryl-carrier protein] ligase: YBT020_12035.

Other genes on the map
* YBT020_12045: nonribosomal peptide synthetase DhbF [K04780; EC 6.2.1.66]

Compounds on the reference map, across all species
Citrate; 2,3-Dihydroxybenzoate; 3,4-Dihydroxybenzoate; Chorismate; Spermidine; Salicylate; Isochorismate; 3-Dehydroshikimate; (2S,3S)-2,3-Dihydro-2,3-dihydroxybenzoate; Enterochelin; Vibriobactin; Pyochelin; Yersiniabactin; Mycobactin S; Corynebactin; Myxochelin A; Myxochelin B; 3,4-Dihydroxybenzoyl-[aryl-carrier protein]; (3,4-Dihydroxybenzoyl)adenylate; N-Citryl-spermidine; N1-(3,4-Dihydroxybenzoyl)-N8-citryl spermidine; N8,N'8-Citryl-bis(spermidine); N1-(3,4-Dihydroxybenzoyl)-N8,N'8-citryl-bis(spermidine); Petrobactin

Related pathways
* Phenylalanine, tyrosine and tryptophan biosynthesis
